Pyruvate metabolism - Campylobacter coli RM5611
KEGG pathway ccoi00620
Organism: Campylobacter coli RM5611 (Prokaryotes > Bacteria > Campylobacterota > Campylobacter)
Genes are placed on KEGG's reference pathway by orthology. The organism may not use every step.
Class: Metabolism > Carbohydrate metabolism

Phosphate acetyltransferase-acetate kinase pathway, acetyl-CoA => acetate (module M00579, complete in this genome):
Step 1: Acetyl-CoA <=> Acetyl phosphate. Acetyl-CoA + Orthophosphate <=> CoA + Acetyl phosphate (R00230, EC 2.3.1.8). Catalysed by phosphate acetyltransferase: YSU_05555.
Step 2: Acetyl phosphate <=> Acetate. ATP + Acetate <=> ADP + Acetyl phosphate (R00315, EC 2.7.2.1). Catalysed by acetate kinase: YSU_05550.

Further reactions:
* Pyruvate <=> Acetyl-CoA. 2 Reduced ferredoxin + Acetyl-CoA + CO2 + 2 H+ <=> 2 Oxidized ferredoxin + Pyruvate + CoA (R01196, EC 1.2.7.1, 1.2.7.11). Catalysed by 2-oxoglutarate/2-oxoacid ferredoxin oxidoreductase subunit alpha: YSU_06185; 2-oxoglutarate/2-oxoacid ferredoxin oxidoreductase subunit beta: YSU_06180; pyruvate-ferredoxin/flavodoxin oxidoreductase: YSU_01545.
* Pyruvate <=> Acetyl-CoA. Pyruvate + CoA + Oxidized flavodoxin <=> Acetyl-CoA + CO2 + Reduced flavodoxin (R10866, EC 1.2.8.1). Catalysed by pyruvate-ferredoxin/flavodoxin oxidoreductase: YSU_01545.
* (S)-Malate <=> Pyruvate + CO2. (S)-Malate + NADP+ <=> Pyruvate + CO2 + NADPH + H+ (R00216, EC 1.1.1.40). Catalysed by malate dehydrogenase (oxaloacetate-decarboxylating)(NADP+): YSU_02450.
* Oxaloacetate <=> (S)-Malate. (S)-Malate + NAD+ <=> Oxaloacetate + NADH + H+ (R00342, EC 1.1.1.37). Catalysed by malate dehydrogenase: YSU_06205.
* Phosphoenolpyruvate => Pyruvate. ATP + Pyruvate <=> ADP + Phosphoenolpyruvate (R00200, EC 2.7.1.40). Catalysed by pyruvate kinase: YSU_06925.
* Acetate <=> Acetyl adenylate. ATP + Acetate <=> Diphosphate + Acetyl adenylate (R00316, EC 6.2.1.1). Catalysed by acetyl-CoA synthetase: YSU_01240.
* Acetyl adenylate <=> Acetyl-CoA. Acetyl adenylate + CoA <=> AMP + Acetyl-CoA (R00236, EC 6.2.1.1). Catalysed by acetyl-CoA synthetase: YSU_01240.
* Pyruvate => Oxaloacetate. ATP + Pyruvate + HCO3- <=> ADP + Orthophosphate + Oxaloacetate (R00344, EC 6.4.1.1). Catalysed by pyruvate carboxylase subunit A: YSU_03865; pyruvate carboxylase subunit B: YSU_04210.
* Acetyl-CoA => Malonyl-CoA. ATP + Acetyl-CoA + HCO3- <=> ADP + Orthophosphate + Malonyl-CoA (R00742, EC 6.4.1.2). Catalysed by acetyl-CoA carboxylase, biotin carboxylase subunit: YSU_02435; acetyl-CoA carboxylase carboxyl transferase subunit alpha: YSU_06670; acetyl-CoA carboxylase carboxyl transferase subunit beta: YSU_08260; acetyl-CoA carboxylase biotin carboxyl carrier protein: YSU_02430.
* Acetyl-CoA => alpha-Isopropylmalate. alpha-Isopropylmalate + CoA <=> Acetyl-CoA + 3-Methyl-2-oxobutanoic acid + H2O (R01213, EC 2.3.3.13). Catalysed by 2-isopropylmalate synthase: YSU_06145, YSU_08725.
* (R)-Lactate => Pyruvate. (R)-Lactate + Acceptor <=> Pyruvate + Reduced acceptor (R00297, EC 1.1.99.6). Catalysed by D-lactate dehydrogenase: YSU_00965.
* Oxaloacetate <=> Phosphoenolpyruvate. ATP + Oxaloacetate <=> ADP + Phosphoenolpyruvate + CO2 (R00341, EC 4.1.1.49). Catalysed by phosphoenolpyruvate carboxykinase (ATP): YSU_04215.
* Phosphoenolpyruvate => Pyruvate. Nucleoside triphosphate + Pyruvate <=> NDP + Phosphoenolpyruvate (R02320, EC 2.7.1.40). Catalysed by pyruvate kinase: YSU_06925.
* (S)-Malate <=> Fumarate. (S)-Malate <=> Fumarate + H2O (R01082, EC 4.2.1.2). Catalysed by fumarate hydratase, class II: fumC (YSU_02065).
* Fumarate => Succinate. Quinone + Succinate <=> Hydroquinone + Fumarate (R02164, EC 1.3.5.1). Catalysed by succinate dehydrogenase flavoprotein subunit: YSU_06840; succinate dehydrogenase iron-sulfur subunit: frdB (YSU_06835); succinate dehydrogenase subunit C: YSU_06845.
* (S)-Malate <=> Oxaloacetate. (S)-Malate + FAD <=> Oxaloacetate + FADH2 (R01257, EC 1.1.5.4). Catalysed by malate dehydrogenase (quinone): YSU_06920.
* (S)-Lactate <=> Pyruvate. (S)-Lactate + NAD+ <=> Pyruvate + NADH + H+ (R00703, EC 1.1.1.27). Catalysed by L-lactate dehydrogenase: YSU_03175.
* Ethanol <=> Acetaldehyde. Ethanol + NADP+ <=> Acetaldehyde + NADPH + H+ (R00746, EC 1.1.1.2). Catalysed by alcohol dehydrogenase (NADP+): YSU_01175.
* (R)-S-Lactoylglutathione => (R)-Lactate. (R)-S-Lactoylglutathione + H2O <=> Glutathione + (R)-Lactate (R01736, EC 3.1.2.6). Catalysed by hydroxyacylglutathione hydrolase: YSU_05010.
* Methylglyoxal => Pyruvate. Methylglyoxal + NAD+ + H2O <=> Pyruvate + NADH + H+ (R00203, EC 1.2.1.22). Catalysed by lactaldehyde dehydrogenase / glycolaldehyde dehydrogenase: YSU_06405.
* (S)-Lactaldehyde => (S)-Lactate. (S)-Lactaldehyde + NAD+ + H2O <=> (S)-Lactate + NADH + H+ (R01446, EC 1.2.1.22). Catalysed by lactaldehyde dehydrogenase / glycolaldehyde dehydrogenase: YSU_06405.

Modules complete in this genome:
* Phosphate acetyltransferase-acetate kinase pathway, acetyl-CoA => acetate (M00579)
* Pyruvate oxidation, pyruvate => acetyl-CoA (M00307)
